Path2Models BMID000000140678: Butirosin and neomycin biosynthesis
Organism: Brevibacillus brevis (strain 47 / JCM 6285 / NBRC 100599)
2 reactions and 4 genes.
The model assigns no subsystems; reactions are grouped by the KEGG pathway of their KEGG reaction, so a group may be only a fragment of its pathway. Arrows are two-way because the pipeline did not curate directions.

1. ATP:D-glucose 6-phosphotransferase (MNXR2720_i), EC 2.7.1.1, 2.7.1.2
   H(+) + beta-D-glucose 6-phosphate(2-) + ADP <-> ATP + D-glucopyranose  (intracellular)
   Genes: BBR47_07070 or BBR47_17180 or BBR47_58090
   KEGG R00299

2. FMNH2:NADP+ oxidoreductase (MNXR55424_i), EC 1.5.1.-, 1.5.1.29, 1.5.1.38, 1.5.1.39
   2 H(+) + flavin mononucleotide + NADPH <-> FMNH2 + NADP(+)  (intracellular)
   Genes: MetaCyc_GHYS_3127_MONOMER
   KEGG R05706

Genes: BBR47_07070, BBR47_17180, BBR47_58090, MetaCyc_GHYS_3127_MONOMER